Valine, leucine, and isoleucine metabolism in Erysipelotrichaceae nov ERR1022332
Subsystem of AGORA2 Erysipelotrichaceae nov ERR1022332, a genome-scale metabolic model of Erysipelotrichaceae nov ERR1022332, version 2.01. It holds 20 reactions and 12 genes.

reaction | equation | compartment | EC | gene rule | PMID
(R)-2,3-Dihydroxy-3-methylpentanoate:NADP+ oxidoreductase | (R)-2,3-Dihydroxy-3-methylpentanoate + NADP+ ⇌ (R)-3-Hydroxy-3-methyl-2-oxopentanoate + H+ + NADPH | cytosol | 1.1.1.86 | ERR1022332.contigs.RAST.CDS.140 or ERR1022332.contigs.RAST.CDS.510 or ERR1022332.contigs.RAST.CDS.1947 | -
(S)-2-Aceto-2-hydroxybutanoate isomerase | (S)-2-Aceto-2-hydroxybutanoate ⇌ (R)-3-Hydroxy-3-methyl-2-oxopentanoate | cytosol | 1.1.1.86, 5.4.99.3 | ERR1022332.contigs.RAST.CDS.140 or ERR1022332.contigs.RAST.CDS.510 or ERR1022332.contigs.RAST.CDS.1947 | -
dihydroxy-acid dehydratase (2,3-dihydroxy-3-methylbutanoate) | (R)-2,3-Dihydroxy-3-methylbutanoate → 3-methyl-2-oxobutanoate + H2O | cytosol | 4.2.1.9 | ERR1022332.contigs.RAST.CDS.514 | -
3-methyl-2-oxobutanoate synthase | 3-Carboxy-3-hydroxy-4-methylpentanoate + CoA + H+ ⇌ 3-methyl-2-oxobutanoate + Acetyl-CoA + H2O | cytosol | 2.3.3.13, 4.1.3.12 | ERR1022332.contigs.RAST.CDS.1949 | -
Valine Transaminase | 2-Oxoglutarate + L-valine ⇌ 3-methyl-2-oxobutanoate + L-glutamate | cytosol | 2.6.1.42, 2.6.1.6 | ERR1022332.contigs.RAST.CDS.2242 | -
Isoleucine Transaminase | 2-Oxoglutarate + L-isoleucine ⇌ 3-methyl-2-oxopentanoate + L-glutamate | cytosol | 2.6.1.42 | ERR1022332.contigs.RAST.CDS.2242 | -
2-oxoisovalerate dehydrogenase (acylating; 3-methyl-2-oxopentanoate) | 3-methyl-2-oxopentanoate + CoA + NAD+ → 2-methylbutanoyl-CoA(4-) + CO2 + NADH | cytosol | 1.2.1.25 | - | -
Leucine Transaminase | 2-Oxoglutarate + L-leucine ⇌ 4-methyl-2-oxopentanoate + L-glutamate | cytosol | 2.6.1.42, 2.6.1.6, 2.6.1.67 | ERR1022332.contigs.RAST.CDS.2242 | -
2-oxoisovalerate dehydrogenase (acylating; 4-methyl-2-oxopentaoate) | 4-methyl-2-oxopentanoate + CoA + NAD+ ⇌ CO2 + Isovaleryl-CoA + NADH | cytosol | 1.2.1.25 | - | -
Dihydroxy-acid dehydratase (2,3-dihydroxy-3-methylpentanoate) | (R)-2,3-Dihydroxy-3-methylpentanoate → 3-methyl-2-oxopentanoate + H2O | cytosol | 4.2.1.9 | ERR1022332.contigs.RAST.CDS.514 | -
3 hydroxyisobutyrate dehydrogenase | 3-hydroxy-2-methylpropanoate + NAD+ → 2-methyl-3-oxopropanoate + H+ + NADH | cytosol | 1.1.1.31 | ERR1022332.contigs.RAST.CDS.396 | -
3-isopropylmalate dehydrogenase (EC 1.1.1.85) | 3-Carboxy-2-hydroxy-4-methylpentanoate + NAD+ ⇌ 3-Carboxy-4-methyl-2-oxopentanoate + H+ + NADH | cytosol | 1.1.1.85 | ERR1022332.contigs.RAST.CDS.513 | -
3-isopropylmalate dehydratase | 3-Carboxy-2-hydroxy-4-methylpentanoate ⇌ 2-Isopropylmaleate + H2O | cytosol | 4.2.1.33 | ERR1022332.contigs.RAST.CDS.512 or ERR1022332.contigs.RAST.CDS.511 or (ERR1022332.contigs.RAST.CDS.511 and ERR1022332.contigs.RAST.CDS.512) | -
2-isopropylmalate hydratase | 2-Isopropylmaleate + H2O ⇌ 3-Carboxy-3-hydroxy-4-methylpentanoate | cytosol | 4.2.1.33 | ERR1022332.contigs.RAST.CDS.512 or ERR1022332.contigs.RAST.CDS.511 or (ERR1022332.contigs.RAST.CDS.511 and ERR1022332.contigs.RAST.CDS.512) | -
ketol-acid reductoisomerase (2,3-dihydroxy-3-methylbutanoate) | (R)-2,3-Dihydroxy-3-methylbutanoate + NADP+ ⇌ (S)-2-Acetolactate + H+ + NADPH | cytosol | 1.1.1.86 | ERR1022332.contigs.RAST.CDS.140 or ERR1022332.contigs.RAST.CDS.510 or ERR1022332.contigs.RAST.CDS.1947 | -
2-Acetolactate pyruvate-lyase (carboxylating) | (S)-2-Acetolactate + Thiamine diphosphate ⇌ Hydroxy ethyl Thiamin diphosphate + Pyruvate | cytosol | 2.2.1.6 | ERR1022332.contigs.RAST.CDS.515 and ERR1022332.contigs.RAST.CDS.1948 | -
(S)-2-Aceto-2-hydroxybutanoate pyruvate-lyase (carboxylating) | 2-Oxobutanoate + Hydroxy ethyl Thiamin diphosphate ⇌ (S)-2-Aceto-2-hydroxybutanoate + Thiamine diphosphate | cytosol | 2.2.1.6 | ERR1022332.contigs.RAST.CDS.1948 and ERR1022332.contigs.RAST.CDS.515 | -
pyruvatethiamin diphosphate acetaldehydetransferase | H+ + Pyruvate + Thiamine diphosphate → CO2 + Hydroxy ethyl Thiamin diphosphate | cytosol | 2.2.1.6 | ERR1022332.contigs.RAST.CDS.515 and ERR1022332.contigs.RAST.CDS.1948 | -
(S)-2-Acetolactate isomerase | (S)-2-Acetolactate ⇌ 2-Oxo-3-hydroxyisovalerate | cytosol | 5.4.99.3, 1.1.1.86 | ERR1022332.contigs.RAST.CDS.140 or ERR1022332.contigs.RAST.CDS.510 or ERR1022332.contigs.RAST.CDS.1947 | -
ketol-acid reductoisomerase (2,3-dihydroxy-3-methylbutanoate) | (R)-2,3-Dihydroxy-3-methylbutanoate + NADP+ ⇌ 2-Oxo-3-hydroxyisovalerate + H+ + NADPH | cytosol | 1.1.1.86 | ERR1022332.contigs.RAST.CDS.1947 or ERR1022332.contigs.RAST.CDS.510 or ERR1022332.contigs.RAST.CDS.140 | -

Genes: ERR1022332.contigs.RAST.CDS.140, ERR1022332.contigs.RAST.CDS.510, ERR1022332.contigs.RAST.CDS.1947, ERR1022332.contigs.RAST.CDS.1949, ERR1022332.contigs.RAST.CDS.1948, ERR1022332.contigs.RAST.CDS.515, ERR1022332.contigs.RAST.CDS.514, ERR1022332.contigs.RAST.CDS.396, ERR1022332.contigs.RAST.CDS.2242, ERR1022332.contigs.RAST.CDS.513, ERR1022332.contigs.RAST.CDS.512, ERR1022332.contigs.RAST.CDS.511